A KEGG organism pathway
Organism: Sulfitobacter sp. D7 (Prokaryotes > Bacteria > Alphaproteobacteria > Sulfitobacter)
Derived from the reference map by orthology, which does not show that the pathway is active here.

Reaction sequence 1:
1. Acetyl-CoA => Acetoacetyl-CoA. 2 Acetyl-CoA <=> CoA + Acetoacetyl-CoA (R00238, EC 2.3.1.9). Catalysed by acetyl-CoA C-acetyltransferase: B5M07_02085, B5M07_13435, B5M07_13875, B5M07_15435, B5M07_16520.
2. Acetoacetyl-CoA => (R)-3-Hydroxybutanoyl-CoA. (R)-3-Hydroxybutanoyl-CoA + NADP+ <=> Acetoacetyl-CoA + NADPH + H+ (R01977, EC 1.1.1.36). Catalysed by acetoacetyl-CoA reductase: B5M07_13880.
3. (R)-3-Hydroxybutanoyl-CoA => Crotonoyl-CoA. (R)-3-Hydroxybutanoyl-CoA <=> Crotonoyl-CoA + H2O (R03027, EC 4.2.1.55). Catalysed by 3-hydroxybutyryl-CoA dehydratase: B5M07_13740.
4. Crotonoyl-CoA => (2S)-Ethylmalonyl-CoA. (2S)-Ethylmalonyl-CoA + NADP+ <=> Crotonoyl-CoA + CO2 + NADPH + H+ (R09291, EC 1.3.1.85). Catalysed by crotonyl-CoA carboxylase/reductase: B5M07_05055.
5. (2S)-Ethylmalonyl-CoA <=> (2R)-Ethylmalonyl-CoA (R09979, EC 5.1.99.1). Catalysed by methylmalonyl-CoA/ethylmalonyl-CoA epimerase: B5M07_02780.
6. (2R)-Ethylmalonyl-CoA <=> (2S)-Methylsuccinyl-CoA (R09292, EC 5.4.99.63). Catalysed by ethylmalonyl-CoA mutase: B5M07_05045.
7. (2S)-Methylsuccinyl-CoA => 2-Methylfumaryl-CoA. (2S)-Methylsuccinyl-CoA + Electron-transferring flavoprotein <=> 2-Methylfumaryl-CoA + Reduced electron-transferring flavoprotein (R09293, EC 1.3.8.12). Catalysed by (2S)-methylsuccinyl-CoA dehydrogenase: B5M07_15630.
8. 2-Methylfumaryl-CoA => L-erythro-3-Methylmalyl-CoA. L-erythro-3-Methylmalyl-CoA <=> 2-Methylfumaryl-CoA + H2O (R05076, EC 4.2.1.148). Catalysed by 2-methylfumaryl-CoA hydratase: B5M07_04965.
9. L-erythro-3-Methylmalyl-CoA => Propanoyl-CoA + Glyoxylate. Propanoyl-CoA + Glyoxylate <=> L-erythro-3-Methylmalyl-CoA (R00934, EC 4.1.3.24). Catalysed by malyl-CoA/(S)-citramalyl-CoA lyase: B5M07_15575.
10. Glyoxylate <=> L-Malyl-CoA. L-Malyl-CoA <=> Acetyl-CoA + Glyoxylate (R00473, EC 4.1.3.24). Catalysed by malyl-CoA/(S)-citramalyl-CoA lyase: B5M07_15575.
11. L-Malyl-CoA => (S)-Malate. L-Malyl-CoA + H2O <=> (S)-Malate + CoA (R10612, EC 3.1.2.30). Catalysed by (3S)-malyl-CoA thioesterase: B5M07_04980.
12. From the product of step 9: Propanoyl-CoA => (S)-Methylmalonyl-CoA. ATP + Propanoyl-CoA + HCO3- <=> ADP + Orthophosphate + (S)-Methylmalonyl-CoA (R01859, EC 6.4.1.3). Catalysed by propionyl-CoA carboxylase alpha subunit: B5M07_12445; propionyl-CoA carboxylase beta subunit: B5M07_12470.
13. (S)-Methylmalonyl-CoA => (R)-Methylmalonyl-CoA. (R)-Methylmalonyl-CoA <=> (S)-Methylmalonyl-CoA (R02765, EC 5.1.99.1). Catalysed by methylmalonyl-CoA/ethylmalonyl-CoA epimerase: B5M07_02780.
14. (R)-Methylmalonyl-CoA <=> Succinyl-CoA (R00833, EC 5.4.99.2). Catalysed by methylmalonyl-CoA mutase: B5M07_12435.

Reaction sequence 2 (genes listed for only part of it):
1. D-Ribulose 1,5-bisphosphate => 2-Phosphoglycolate + 3-Phospho-D-glycerate. Reaction R03140. No gene is listed for this step.
2. 2-Phosphoglycolate => Glycolate. 2-Phosphoglycolate + H2O <=> Glycolate + Orthophosphate (R01334, EC 3.1.3.18). Catalysed by phosphoglycolate phosphatase: B5M07_11065, B5M07_12080, B5M07_14395.
3. Glycolate + Oxygen <=> Glyoxylate + Hydrogen peroxide (R00475, EC 1.1.3.15). Catalysed by glycolate dehydrogenase FAD-linked subunit: B5M07_01565; glycolate dehydrogenase FAD-binding subunit: B5M07_01570; glycolate dehydrogenase iron-sulfur subunit: B5M07_01580.
4. Hydrogen peroxide => Oxygen. 2 Hydrogen peroxide <=> Oxygen + 2 H2O (R00009, EC 1.11.1.6). Catalysed by catalase: B5M07_09950, B5M07_16855.
5. From the product of step 3: Glyoxylate + L-Glutamate => 2-Oxoglutarate + Glycine. Glycine + 2-Oxoglutarate <=> Glyoxylate + L-Glutamate (R00372, EC 2.6.1.44). Catalysed by alanine-glyoxylate transaminase / serine-glyoxylate transaminase / serine-pyruvate transaminase: B5M07_06150.
  Alternative to step 5: Glyoxylate => Glycine. L-Alanine + Glyoxylate <=> Pyruvate + Glycine (R00369, EC 2.6.1.44). Catalysed by alanine-glyoxylate transaminase / serine-glyoxylate transaminase / serine-pyruvate transaminase: B5M07_06150.
6. Glycine => L-Serine. 5,10-Methylenetetrahydrofolate + Glycine + H2O <=> Tetrahydrofolate + L-Serine (R00945, EC 2.1.2.1). Catalysed by glycine hydroxymethyltransferase: glyA (B5M07_13530).
7. L-Serine + Glyoxylate <=> Hydroxypyruvate + Glycine (R00588, EC 2.6.1.45). Catalysed by alanine-glyoxylate transaminase / serine-glyoxylate transaminase / serine-pyruvate transaminase: B5M07_06150.
8. Hydroxypyruvate => D-Glycerate. D-Glycerate + NAD+ <=> Hydroxypyruvate + NADH + H+ (R01388, EC 1.1.1.26, 1.1.1.81). Catalysed by glyoxylate reductase: B5M07_03745; glyoxylate/hydroxypyruvate reductase: B5M07_02905. Alternatively: D-Glycerate + NADP+ <=> Hydroxypyruvate + NADPH + H+ (R01392, EC 1.1.1.79, 1.1.1.81). Catalysed by glyoxylate/hydroxypyruvate reductase: B5M07_02905.
9. D-Glycerate => 3-Phospho-D-glycerate. Reaction R01514. No gene is listed for this step.
10. From the product of step 7: Glycine => Ammonia. Glycine + Tetrahydrofolate + NAD+ <=> 5,10-Methylenetetrahydrofolate + Ammonia + CO2 + NADH + H+ (R01221, EC 1.4.1.27). Catalysed by glycine cleavage system P protein (glycine dehydrogenase): B5M07_02995; dihydrolipoyl dehydrogenase: B5M07_04910, B5M07_07905; glycine cleavage system T protein (aminomethyltransferase): gcvT (B5M07_02985); glycine cleavage system H protein: B5M07_02990.

Reaction sequence 3 (genes listed for only part of it):
1. Oxaloacetate + Acetyl-CoA <=> Citrate. Citrate + CoA <=> Acetyl-CoA + H2O + Oxaloacetate (R00351, EC 2.3.3.1). Catalysed by citrate synthase: B5M07_08220.
2. Citrate <=> cis-Aconitate. Citrate <=> cis-Aconitate + H2O (R01325, EC 4.2.1.3). Catalysed by aconitate hydratase A / 2-methylisocitrate dehydratase: B5M07_03965, B5M07_07030.
3. cis-Aconitate <=> Isocitrate. Isocitrate <=> cis-Aconitate + H2O (R01900, EC 4.2.1.3). Catalysed by aconitate hydratase A / 2-methylisocitrate dehydratase: B5M07_03965, B5M07_07030.
4. Isocitrate => Oxalosuccinate. Isocitrate + NADP+ <=> Oxalosuccinate + NADPH + H+ (R01899, EC 1.1.1.42). Catalysed by isocitrate dehydrogenase: B5M07_00155, B5M07_09615.
5. Oxalosuccinate => 2-Oxoglutarate. Oxalosuccinate <=> 2-Oxoglutarate + CO2 (R00268, EC 1.1.1.42). Catalysed by isocitrate dehydrogenase: B5M07_00155, B5M07_09615.
6. 2-Oxoglutarate => L-Glutamate. L-Glutamate + NADP+ + H2O <=> 2-Oxoglutarate + Ammonia + NADPH + H+ (R00248, EC 1.4.1.3). Catalysed by glutamate dehydrogenase (NAD(P)+): B5M07_06305.
7. L-Glutamate => L-threo-3-Methylaspartate. Reaction R00262. No gene is listed for this step.
8. L-threo-3-Methylaspartate => Mesaconate. Reaction R03696. No gene is listed for this step.
9. Mesaconate => 2-Methylfumaryl-CoA. Reaction R10904. No gene is listed for this step.
10. 2-Methylfumaryl-CoA => L-erythro-3-Methylmalyl-CoA. Reaction R05076 (B5M07_04965), as in step 8 of reaction sequence 1.
11. L-erythro-3-Methylmalyl-CoA => Glyoxylate. Reaction R00934 (B5M07_15575), as in step 9 of reaction sequence 1.
12. Glyoxylate + Acetyl-CoA <=> L-Malyl-CoA. Reaction R00473 (B5M07_15575), as in step 10 of reaction sequence 1.
13. L-Malyl-CoA => (S)-Malate. Reaction R10612 (B5M07_04980), as in step 11 of reaction sequence 1.
14. (S)-Malate <=> Oxaloacetate. (S)-Malate + NAD+ <=> Oxaloacetate + NADH + H+ (R00342, EC 1.1.1.37). Catalysed by malate dehydrogenase: B5M07_04995.

Further reactions:
  (S)-Malate <=> Glyoxylate. (S)-Malate + CoA <=> Acetyl-CoA + H2O + Glyoxylate (R00472, EC 2.3.3.9). Catalysed by malate synthase: B5M07_11185.
  Glycine + Glyoxylate => D-erythro-3-Hydroxyaspartate. D-erythro-3-Hydroxyaspartate <=> Glycine + Glyoxylate (R09718, EC 4.1.3.41). Catalysed by 3-hydroxy-D-aspartate aldolase: B5M07_04180.
  D-erythro-3-Hydroxyaspartate => Iminoaspartate. D-erythro-3-Hydroxyaspartate <=> Iminoaspartate + H2O (R13464, EC 4.2.1.184). Catalysed by (3S)-3-hydroxy-D-aspartate dehydratase: B5M07_04185.
  Iminoaspartate => L-Aspartate. L-Aspartate + NAD+ <=> Iminoaspartate + NADH + H+ (R07410, EC 1.4.1.29). Catalysed by iminosuccinate reductase: B5M07_04175.
  Formate <=> CO2. Formate + NAD+ <=> H+ + CO2 + NADH (R00519, EC 1.17.1.9). Catalysed by formate dehydrogenase major subunit: B5M07_02290, B5M07_17355; formate dehydrogenase iron-sulfur subunit: B5M07_17350; formate dehydrogenase subunit gamma: B5M07_17345; formate dehydrogenase beta subunit: B5M07_11585.
  Glycolate <=> Glyoxylate. Glycolate + NADP+ <=> Glyoxylate + NADPH + H+ (R00465, EC 1.1.1.79). Catalysed by glyoxylate/hydroxypyruvate reductase: B5M07_02905.
  Glycolate => Glyoxylate. Glycolate + Acceptor <=> Glyoxylate + Reduced acceptor (R00476, EC 1.1.99.14). Catalysed by glycolate dehydrogenase FAD-linked subunit: B5M07_01565; glycolate dehydrogenase FAD-binding subunit: B5M07_01570; glycolate dehydrogenase iron-sulfur subunit: B5M07_01580.
  Glycolate <=> Glyoxylate. Glycolate + NAD+ <=> Glyoxylate + NADH + H+ (R00717, EC 1.1.1.26). Catalysed by glyoxylate reductase: B5M07_03745.
  L-Glutamate => L-Glutamine. ATP + L-Glutamate + Ammonia <=> ADP + Orthophosphate + L-Glutamine (R00253, EC 6.3.1.2). Catalysed by glutamine synthetase: B5M07_00755, B5M07_04500, B5M07_07105, B5M07_12185, B5M07_12195, B5M07_17955.
  D-Glycerate => 2-Phospho-D-glycerate. D-Glycerate + ATP <=> 2-Phospho-D-glycerate + ADP (R08572, EC 2.7.1.165). Catalysed by glycerate 2-kinase: B5M07_05540.
  Acetate => Acetyl-CoA. ATP + Acetate + CoA <=> AMP + Diphosphate + Acetyl-CoA (R00235, EC 6.2.1.1). Catalysed by acetyl-CoA synthetase: B5M07_06695, B5M07_11035.
  4-Hydroxy-2-oxoglutarate <=> Pyruvate + Glyoxylate (R00470, EC 4.1.3.42). Catalysed by 2-dehydro-3-deoxyphosphogluconate aldolase / (4S)-4-hydroxy-2-oxoglutarate aldolase: B5M07_03290.
  N-Formylderivatives => Formate. N-Formyl-L-glutamate + H2O <=> Formate + L-Glutamate (R00525, EC 3.5.1.68). Catalysed by N-formylglutamate deformylase: B5M07_05510.
  N-Formylderivatives => Formate. 10-Formyltetrahydrofolate + H2O <=> Formate + Tetrahydrofolate (R00944, EC 3.5.1.10). Catalysed by formyltetrahydrofolate deformylase: B5M07_07365.

Name of this pathway: Glyoxylate and dicarboxylate metabolism - Sulfitobacter sp. D7
KEGG pathway suld00630
Class: Metabolism > Carbohydrate metabolism

Modules complete in this genome:
  Ethylmalonyl pathway (M00373)
  Propanoyl-CoA metabolism, propanoyl-CoA => succinyl-CoA (M00741)
  Glycine cleavage system (M00621)
